One subsystem of AGORA2 Klebsiella pneumoniae 1162281, a genome-scale metabolic model of Klebsiella pneumoniae 1162281, version 2.01: 19 reactions and 50 genes.
Reactions are grouped by the subsystem they have in other AGORA2 strains.

1. 2-Hydroxy-3-oxoadipate glyoxylate-lyase (carboxylating)
   2-Hydroxy-3-oxoadipate + CO2 <-> 2-Oxoglutarate + glyoxylate + H+  (cytoplasm)
   Genes: kp1162281_RS16070 or WP_004214600.1

2. Glyoxylate Oxidase
   glyoxylate + H2O + NAD+ -> 2 H+ + NADH + oxalate(2-)  (cytoplasm)
   Genes: WP_019705266.1 or WP_019705855.1 or WP_019705907.1 or kp1162281_RS05165 or WP_002901243.1 or kp1162281_RS04160 or WP_004178887.1 or WP_004152003.1 or WP_004174747.1 or WP_019704761.1

3. Glyoxylate synthase, reversible, EC 2.3.3.9
   CoA + H+ + L-malate <-> Acetyl-CoA + glyoxylate + H2O  (cytoplasm)
   Genes: 1037908.3.497_44.peg

4. Glycolate dehydrogenase (NAD), EC 1.1.1.26
   glyoxylate + H+ + NADH -> glycolate + NAD+  (cytoplasm)
   Genes: WP_004179454.1 and unknown gene

5. Glycolate Dehydrogenase (NADP), EC 1.1.1.79
   glyoxylate + H+ + NADPH -> glycolate + NADP+  (cytoplasm)
   Genes: unknown gene and WP_004179454.1

6. N,N-Dimethylformamide amidohydrolase
   DMF|N,N-Dimethylmethanamide|N,N-Dimethylformamide + H2O <-> Dimethylamine + Formate  (cytoplasm)
   Genes: kp1162281_RS00155 or kp1162281_RS05325

7. Formate Dehydrogenase, EC 1.2.1.2
   Formate + NAD+ -> CO2 + NADH  (cytoplasm)
   Genes: kp1162281_RS20100 or kp1162281_RS20115 or kp1162281_RS20110 or kp1162281_RS20105 or kp1162281_RS19900 or kp1162281_RS21575 or kp1162281_RS21570 or kp1162281_RS21585 or kp1162281_RS21580 or kp1162281_RS21565

8. formamidase, EC 3.5.1.49
   Formamide + H2O -> Formate + Ammonium  (cytoplasm)

9. Glycolaldehyde Dehydrogenase, EC 1.2.1.21
   glycolaldehyde + H2O + NAD+ -> glycolate + 2 H+ + NADH  (cytoplasm)
   Genes: kp1162281_RS23685

10. Glycoaldehyde:CO2 ligase, EC 4.1.1.40
   CO2 + glycolaldehyde -> H+ + 3-hydroxypyruvate  (cytoplasm)
   Genes: kp1162281_RS05435 or kp1162281_RS23455 or kp1162281_RS19430 or WP_004143067.1 or kp1162281_RS21310 or WP_002882947.1

11. hydroxypyruvate isomerase, EC 5.3.1.22
   3-hydroxypyruvate <-> 2-Hydroxy-3-oxopropanoate  (cytoplasm)
   Genes: kp1162281_RS19170 or WP_023316271.1 or kp1162281_RS03970

12. tartronate semialdehyde reductase irreversible
   2-Hydroxy-3-oxopropanoate + H+ + NADH -> D-glycerate + NAD+  (cytoplasm)
   Genes: kp1162281_RS06440 or WP_002917952.1 or WP_002917952.1 or kp1162281_RS06440

13. Glycerate Kinase, EC 2.7.1.165, 2.7.1.31
   ATP + D-glycerate -> D-Glycerate 2-phosphate + ADP + H+  (cytoplasm)
   Genes: kp1162281_RS24690 or kp1162281_RS20680 or WP_002907739.1

14. (R,R)-tartrate carboxy-lyase (D-glycerate-forming), EC 4.1.1.73
   H+ + L-tartrate <-> CO2 + D-glycerate  (cytoplasm)
   Genes: (kp1162281_RS24235 or kp1162281_RS15705) and (kp1162281_RS15705 or kp1162281_RS24235)

15. tartronate semialdehyde reductase, NADP, EC 1.1.1.60
   2-Hydroxy-3-oxopropanoate + H+ + NADPH <-> D-glycerate + NADP+  (cytoplasm)
   Genes: kp1162281_RS06440 or WP_002917952.1 or WP_002917952.1 or kp1162281_RS06440

16. lacaldehyde reductase (S-propane-1,2-diol forming), EC 1.1.1.77
   H+ + (S)-lactaldehyde + NADH <-> (S)-propane-1,2-diol + NAD+  (cytoplasm)
   Genes: kp1162281_RS03270 or WP_002882871.1 or WP_019704782.1 or kp1162281_RS03270 or WP_002882871.1 or WP_019704782.1

17. Phosphoglycolate Phosphatase, EC 3.1.3.18
   2-phosphonatoglycolate(3-) + H2O -> glycolate + phosphate  (cytoplasm)
   Genes: WP_004188345.1 or kp1162281_RS00530

18. tartrate dehydrogenase, EC 1.1.1.93
   NAD+ + L-tartrate <-> H+ + NADH + Oxaloglycolate  (cytoplasm)
   Genes: ((kp1162281_RS24235 or kp1162281_RS15705) and (kp1162281_RS15705 or kp1162281_RS24235)) or WP_019705939.1 or kp1162281_RS24235 or WP_019705479.1 or kp1162281_RS15705

19. meso-Tartaric acid:NAD+ oxidoreductase, EC 1.1.1.93
   NAD+ + meso-Tartrate <-> H+ + NADH + Oxaloglycolate  (cytoplasm)
   Genes: ((kp1162281_RS24235 or kp1162281_RS15705) and (kp1162281_RS15705 or kp1162281_RS24235)) or WP_019705939.1 or kp1162281_RS15705 or WP_019705479.1 or kp1162281_RS24235

Genes: kp1162281_RS16070, WP_004214600.1, kp1162281_RS00155, kp1162281_RS05325, kp1162281_RS20100, kp1162281_RS20115, kp1162281_RS20110, kp1162281_RS20105, kp1162281_RS19900, kp1162281_RS21575, kp1162281_RS21570, kp1162281_RS21585, kp1162281_RS21580, kp1162281_RS21565, kp1162281_RS23685, kp1162281_RS05435, kp1162281_RS23455, kp1162281_RS19430, WP_004143067.1, kp1162281_RS21310, WP_002882947.1, WP_019705266.1, WP_019705855.1, WP_019705907.1, kp1162281_RS05165, WP_002901243.1, kp1162281_RS04160, WP_004178887.1, WP_004152003.1, WP_004174747.1, WP_019704761.1, 1037908.3.497_44.peg, kp1162281_RS24690, kp1162281_RS20680, WP_002907739.1, WP_004179454.1, kp1162281_RS19170, WP_023316271.1, kp1162281_RS03970, kp1162281_RS03270, WP_002882871.1, WP_019704782.1, WP_004188345.1, kp1162281_RS00530, kp1162281_RS24235, kp1162281_RS15705, WP_019705939.1, WP_019705479.1, kp1162281_RS06440, WP_002917952.1

Subsystem: Glyoxylate and dicarboxylate metabolism